A KEGG organism pathway
Organism: Nocardioides daphniae (Prokaryotes > Bacteria > Actinomycetota > Nocardioides)
Genes are placed on KEGG's reference pathway by orthology. The organism may not use every step.

Reactions:
- trans-Cinnamate => cis-3-(3-Carboxyethenyl)-3,5-cyclohexadiene-1,2-diol. trans-Cinnamate + Oxygen + NADH + H+ <=> cis-3-(3-Carboxyethenyl)-3,5-cyclohexadiene-1,2-diol + NAD+ (R06783, EC 1.14.12.19). Catalysed by 3-phenylpropionate/trans-cinnamate dioxygenase ferredoxin reductase component: E2C04_17155; 3-phenylpropionate/trans-cinnamate dioxygenase ferredoxin component: E2C04_08745.
- 2-Oxo-2,3-dihydrofuran-5-acetate => 3-Oxoadipate. 2-Oxo-2,3-dihydrofuran-5-acetate + H2O <=> 3-Oxoadipate (R02991, EC 3.1.1.24). Catalysed by 3-oxoadipate enol-lactonase: E2C04_00830.
- 2-Oxocyclohexane-1-carbonyl-CoA => Pimeloyl-CoA. 2-Oxocyclohexane-1-carbonyl-CoA + H2O <=> Pimeloyl-CoA (R05592, EC 3.1.2.-). Catalysed by 2-ketocyclohexanecarboxyl-CoA hydrolase: E2C04_03140.
- epsilon-Caprolactone => 6-Hydroxyhexanoic acid. epsilon-Caprolactone + H2O <=> 6-Hydroxyhexanoic acid (R03751, EC 3.1.1.83). Catalysed by epsilon-lactone hydrolase: E2C04_15915.
- (4R,7R)-4-Isopropenyl-7-methyl-2-oxo-oxepanone => (3R)-6-Hydroxy-3-isopropenyl-heptanoate. (4R,7R)-4-Isopropenyl-7-methyl-2-oxo-oxepanone + H2O <=> (3R)-6-Hydroxy-3-isopropenyl-heptanoate (R06390, EC 3.1.1.83). Catalysed by epsilon-lactone hydrolase: E2C04_15915.
- Phenylpropanoate => cis-3-(Carboxy-ethyl)-3,5-cyclo-hexadiene-1,2-diol. Phenylpropanoate + Oxygen + NADH + H+ <=> cis-3-(Carboxy-ethyl)-3,5-cyclo-hexadiene-1,2-diol + NAD+ (R06782, EC 1.14.12.19). Catalysed by 3-phenylpropionate/trans-cinnamate dioxygenase ferredoxin reductase component: E2C04_17155; 3-phenylpropionate/trans-cinnamate dioxygenase ferredoxin component: E2C04_08745.

Name of this pathway: Degradation of aromatic compounds - Nocardioides daphniae
KEGG pathway ndp01220
Class: Pathway map

Microorganisms are known to be capable of degrading diverse chemical substances including man-made chemicals in the environment that are mostly aromatic compounds. This diagram illustrates combination patterns of reaction modules for biodegradation of aromatic compounds, consisting of three main types of ring dihydroxylation modules, followed by meta- or ortho-cleavage modules, together with an optional preprocessing module for converting methyl group to carboxyl group on the aromatic ring.
